Cardiolipin Biosynthesis CL(18:4(6Z,9Z,12Z,15Z)/16:1(9Z)/18:0/18:4(6Z,9Z,12Z,15Z)) (SMP0297380)

Organism: Mus musculus
Category: Metabolite Pathway / Metabolic

Description
Cardiolipin (CL) is an important component of the inner mitochondrial membrane where it constitutes about 20% of the total lipid composition. It is essential for the optimal function of numerous enzymes that are involved in mitochondrial energy metabolism (Wikipedia). Cardiolipin biosynthesis occurs mainly in the mitochondria, but there also exists an alternative synthesis route for CDP-diacylglycerol that takes place in the endoplasmic reticulum. This second route may supplement this pathway. All membrane-localized enzymes are coloured dark green in the image. First, dihydroxyacetone phosphate (or glycerone phosphate) from glycolysis is used by the cytosolic enzyme glycerol-3-phosphate dehydrogenase [NAD(+)] to synthesize sn-glycerol 3-phosphate. Second, the mitochondrial outer membrane enzyme glycerol-3-phosphate acyltransferase esterifies an acyl-group to the sn-1 position of sn-glycerol 3-phosphate to form 1-acyl-sn-glycerol 3-phosphate (lysophosphatidic acid or LPA). Third, the enzyme 1-acyl-sn-glycerol-3-phosphate acyltransferase converts LPA into phosphatidic acid (PA or 1,2-diacyl-sn-glycerol 3-phosphate) by esterifying an acyl-group to the sn-2 position of the glycerol backbone. PA is then transferred to the inner mitochondrial membrane to continue cardiolipin synthesis. Fourth, magnesium-dependent phosphatidate cytidylyltransferase catalyzes the conversion of PA into CDP-diacylglycerol. Fifth, CDP-diacylglycerol--glycerol-3-phosphate 3-phosphatidyltransferase synthesizes phosphatidylglycerophosphate (PGP). Sixth, phosphatidylglycerophosphatase and protein-tyrosine phosphatase dephosphorylates PGP to form phosphatidylglycerol (PG). Last, cardiolipin synthase catalyzes the synthesis of cardiolipin by transferring a phosphatidyl group from a second CDP-diacylglycerol to PG. It requires a divalent metal cation cofactor.

Reactions among these elements
1. Dihydroxyacetone phosphate + NADH => Glycerol 3-phosphate + NAD; enzyme: Glycerol-3-phosphate dehydrogenase [NAD(+)], cytoplasmic (Gpd1)
2. Stearidonoyl-CoA + Glycerol 3-phosphate => Coenzyme A + LysoPA(18:4(6Z,9Z,12Z,15Z)/0:0); enzyme: Glycerol-3-phosphate acyltransferase (Gpam)

Proteins
Glycerol-3-phosphate dehydrogenase [NAD(+)], cytoplasmic (Gpd1, P13707); Glycerol-3-phosphate dehydrogenase [NAD(+)], cytoplasmic (Gpd1, Q5DTS5); 1-Acyl-sn-glycerol-3-phosphate acyltransferase epsilon (Agpat5, Q9D1E8); 1-acyl-sn-glycerol-3-phosphate acyltransferase epsilon (Agpat5, Q8CGN6); Phosphatidate cytidylyltransferase 2 (Cds2, Q99L43); Phosphatidate cytidylyltransferase 2 (Cds2, Q6NSU1); CDP-diacylglycerol--glycerol-3-phosphate 3-phosphatidyltransferase, mitochondrial (Pgs1, Q8BHF7); CDP-diacylglycerol--glycerol-3-phosphate 3-phosphatidyltransferase, mitochondrial (Pgs1, Q8R4R7); Phosphatidylglycerophosphatase and protein-tyrosine phosphatase 1 (Ptpmt1, Q66GT5); Phosphatidylglycerophosphatase and protein-tyrosine phosphatase 1 (Ptpmt1, Q9D622); Glycerol-3-phosphate acyltransferase; Cardiolipin synthase

Genes in the diagram
Gpam, Crls1

Metabolites
Coenzyme A; Cytidine monophosphate; Cytidine triphosphate; Dihydroxyacetone phosphate; Glycerol 3-phosphate; Hydrogen Ion; LysoPA(18:4(6Z,9Z,12Z,15Z)/0:0); NAD; NADH; PA(18:4(6Z,9Z,12Z,15Z)/16:1(9Z)); Palmitoleyl-CoA; PG(16:0/16:0); Phosphate; Pyrophosphate; Stearidonoyl-CoA; Water

References
PMID 3027100, PMID 3755721, PMID 3015943, PMID 1721057, PMID 16682971, PMID 16141072